L-histidine biosynthesis in Stanieria cyanosphaera
Subsystem of Stanieria-Cyanosphaera (paromita98/RECONSTRUCTION-OF-GENOME-SCALE-METABOLIC-MODEL), a genome-scale metabolic model of Stanieria cyanosphaera. It holds 11 reactions and 7 genes.

1. 1-(5-phospho-D-ribosyl)-ATP:diphosphate phospho-alpha-D-ribosyl-transferase, EC 2.4.2.17
   ATP + PRPP → PPi + H+ + Phosphoribosyl-ATP  (cytosol)

2. Phosphoribosyl-ATP pyrophosphohydrolase, EC 3.6.1.31
   H2O + Phosphoribosyl-ATP → PPi + 2 H+ + Phosphoribosyl-AMP  (cytosol)
   Genes: NC_019748_1_2684531_2685130

3. 1-(5-phospho-D-ribosyl)-AMP 1,6-hydrolase, EC 3.5.4.19
   H2O + Phosphoribosyl-AMP ⇌ phosphoribosylformiminoaicar-phosphate  (cytosol)

4. N-(5'-Phospho-D-ribosylformimino)-5-amino-1- (5''-phospho-D-ribosyl)-4-imidazolecarboxamide ketol-isomerase, EC 5.3.1.16
   H+ + phosphoribosylformiminoaicar-phosphate ⇌ phosphoribulosylformimino-AICAR-phosphate  (cytosol)
   Genes: NC_019748_1_1152130_1152900

5. Imidazole-glycerol-3-phosphate synthase, EC 4.3.2.10
   2 H+ + L-Glutamate + D-erythro-imidazol-glycerol-phosphate + AICAR ⇌ L-Glutamine + phosphoribulosylformimino-AICAR-phosphate  (cytosol)
   Genes: NC_019748_1_1165587_1164826 and NC_019748_1_3647630_3648250

6. L-Histidinol-phosphate phosphohydrolase, EC 3.1.3.15
   H2O + L-histidinol-phosphate → Phosphate + L-Histidinol  (cytosol)

7. L-Histidinol:NAD+ oxidoreductase, EC 1.1.1.23
   H2O + 2 NAD + L-Histidinol → 3 H+ + 2 NADH + L-Histidine  (cytosol)
   Genes: NC_019748_1_1637505_1636312

8. L-Histidinol:NAD+ oxidoreductase, EC 1.1.1.23
   NAD + L-Histidinol ⇌ H+ + NADH + L-Histidinal  (cytosol)
   Genes: NC_019748_1_1637505_1636312

9. L-Histidinal:NAD+ oxidoreductase, EC 1.1.1.23
   H2O + NAD + L-Histidinal → 2 H+ + NADH + L-Histidine  (cytosol)
   Genes: NC_019748_1_1637505_1636312

10. 5-Amino-2-oxopentanoate:2-oxoglutarate aminotransferase, EC 2.6.1.9
   2-Oxoglutarate + L-histidinol-phosphate ⇌ L-Glutamate + imidazole acetol-phosphate  (cytosol)
   Genes: NC_019748_1_2382539_2383582

11. D-erythro-1-(Imidazol-4-yl)glycerol 3-phosphate hydro-lyase, EC 4.2.1.19
   D-erythro-imidazol-glycerol-phosphate → H2O + imidazole acetol-phosphate  (cytosol)
   Genes: NC_019748_1_4343630_4343043

Genes: NC_019748_1_1637505_1636312, NC_019748_1_2382539_2383582, NC_019748_1_4343630_4343043, NC_019748_1_2684531_2685130, NC_019748_1_1165587_1164826, NC_019748_1_3647630_3648250, NC_019748_1_1152130_1152900